One subsystem of 997890.6 (emmamglass/PATHGENN), a genome-scale metabolic model of Bacteroides uniformis CL03T12C37: 14 reactions and 18 genes.
The model file names no subsystems; reactions are grouped by the subsystem or pathway that their identifiers have in BiGG, VMH, KEGG or MetaCyc, so a group may be only a fragment of its pathway.
The model names genes by KEGG entries, such as bun:Bun01g_11750. These are probably homologs, not this organism's own genes.

1. 4,5-Dihydro-4-oxo-5-imidazolepropanoate hydro-lyase, EC 4.2.1.49
   4-Imidazolone-5-propanoate ⇌ Urocanate + H2O  (cytosol)
   Genes: bun:Bun01g_11750

2. Phosphoribosyladenosine Triphosphate:Pyrophosphate Phosphoribosyltransferase, EC 2.4.2.17
   ATP + PRPP → PPi + H+ + Phosphoribosyl-ATP  (cytosol)
   Genes: bun:Bun01g_33870

3. Phosphoribosyl-Atp Pyrophosphatase, EC 3.6.1.31
   Phosphoribosyl-ATP + H2O → Phosphoribosyl-AMP + PPi + 2 H+  (cytosol)
   Genes: bun:Bun01g_31450

4. 1-(5-phospho-D-ribosyl)-AMP 1,6-hydrolase, EC 3.5.4.19
   H2O + Phosphoribosyl-AMP ⇌ phosphoribosylformiminoaicar-phosphate  (cytosol)
   Genes: bun:Bun01g_31450

5. 1-(5-Phosphoribosyl)-5-[(5-Phosphoribosylamino)Methylideneamino]Imidazole-4-Carboxamide Ketol-Isomerase, EC 5.3.1.16
   phosphoribosylformiminoaicar-phosphate ⇌ phosphoribulosylformimino-AICAR-phosphate  (cytosol)
   Genes: bun:Bun01g_31470

6. GLUTAMIDOTRANS-RXN, EC 2.4.2.-, 4.1.3.-, 4.3.2.10
   phosphoribulosylformimino-AICAR-phosphate + L-Glutamine → D-erythro-imidazol-glycerol-phosphate + L-Glutamate + H+ + AICAR  (cytosol)
   Genes: bun:Bun01g_31460 or bun:Bun01g_31480 or rsy:RSUY_05230

7. 5-Formiminotetrahydrofolate:L-glutamate N-formiminotransferase, EC 2.1.2.5
   5-Formiminotetrahydrofolate + L-Glutamate ⇌ N-Formimino-L-glutamate + Tetrahydrofolate  (cytosol)
   Genes: muc:MuYL_1012 or bun:Bun01g_11760

8. 5-Amino-2-oxopentanoate:2-oxoglutarate aminotransferase, EC 2.6.1.9
   imidazole acetol-phosphate + L-Glutamate ⇌ 2-Oxoglutarate + L-histidinol-phosphate  (cytosol)
   Genes: bun:Bun01g_33850 or bun:Bun01g_09770

9. HISTIDPHOS-RXN, EC 3.1.3.15
   L-histidinol-phosphate + H2O → Phosphate + L-Histidinol  (cytosol)
   Genes: bun:Bun01g_21200 or bun:Bun01g_33840 or bun:Bun01g_17160

10. Histidinol dehydrogenase, EC 1.1.1.23
   L-Histidinol + NAD ⇌ NADH + H+ + L-Histidinal  (cytosol)
   Genes: tpi:TREPR_3204 or bun:Bun01g_33860

11. Histidinal dehydrogenase, EC 1.1.1.23
   L-Histidinal + H2O + NAD ⇌ L-Histidine + NADH + 2 H+  (cytosol)
   Genes: tpi:TREPR_3204 or bun:Bun01g_33860

12. L-Histidine Ammonia-Lyase (Urocanate-Forming), EC 4.3.1.3
   L-Histidine → Urocanate + NH3  (cytosol)
   Genes: bun:Bun01g_11790

13. D-erythro-1-(Imidazol-4-yl)glycerol 3-phosphate hydro-lyase, EC 4.2.1.19
   D-erythro-imidazol-glycerol-phosphate → H2O + imidazole acetol-phosphate  (cytosol)
   Genes: bun:Bun01g_33840

14. 4-imidazolone-5-propanoate amidohydrolase, EC 3.5.2.7
   H2O + 4-Imidazolone-5-propanoate → N-Formimino-L-glutamate  (cytosol)
   Genes: bun:Bun01g_11770

Subsystem: Histidine metabolism